bja00670 in an organism or community that the file does not name
Subsystem of Supplementary_file_-_S4 (zoey-rw/soil_microbe_GEMs), a genome-scale metabolic model of an organism or community that the file does not name. It holds 11 reactions and 8 genes.

reaction | equation | compartment | EC | gene rule | PMID
FOMETRi: S-Aminomethyldihydrolipoylprotein:(6S)-tetrahydrofolate aminomethyltransferase (ammonia-forming) | H+ + 5-Formyltetrahydrofolate <=> H2O + 5,10-Methenyltetrahydrofolate | cytoplasm | 2.1.2.10 | blr5751 | -
GARFT2 | H2O + 5,10-Methenyltetrahydrofolate + N1-(5-Phospho-D-ribosyl)glycinamide => 2 H+ + 5,6,7,8-Tetrahydrofolate + N2-Formyl-N1-(5-phospho-D-ribosyl)glycinamide | cytoplasm | 2.1.2.2 | blr4126 | -
GARFTi: 10-Formyltetrahydrofolate:5'-phosphoribosylglycinamide formyltransferase | 10-Formyltetrahydrofolate + N1-(5-Phospho-D-ribosyl)glycinamide <=> H+ + 5,6,7,8-Tetrahydrofolate + N2-Formyl-N1-(5-phospho-D-ribosyl)glycinamide | cytoplasm | 2.1.2.2 | blr4126 | -
AICART: 10-Formyltetrahydrofolate:5'-phosphoribosyl-5-amino-4-imidazolecarboxamide formyltransferase | 5-Amino-1-(5-Phospho-D-ribosyl)imidazole-4-carboxamide + 10-Formyltetrahydrofolate <=> 5,6,7,8-Tetrahydrofolate + 5-Formamido-1-(5-phospho-D-ribosyl)imidazole-4-carboxamide | cytoplasm | 2.1.2.3 | blr0581 | -
ATAT: S-aminomethyldihydrolipoylprotein:(6S)-tetrahydrofolate aminomethyltransferase (ammonia-forming) | 5,6,7,8-Tetrahydrofolate + S-Aminomethyldihydrolipoylprotein => NH3 + Dihydrolipoylprotein + 5,10-Methylenetetrahydrofolate | cytoplasm | 2.1.2.10 | blr5751 | -
MTHFD: 5,10-methylenetetrahydrofolate:NADP+ oxidoreductase | NADP+ + 5,10-Methylenetetrahydrofolate <=> NADPH + 5,10-Methenyltetrahydrofolate | cytoplasm | 1.5.1.5 | bll0549 | -
MTHFC: 5,10-Methenyltetrahydrofolate 5-hydrolase (decyclizing) | H2O + 5,10-Methenyltetrahydrofolate <=> H+ + 10-Formyltetrahydrofolate | cytoplasm | 3.5.4.9 | bll0549 | -
FTHFD: 10-Formyltetrahydrofolate amidohydrolase | H2O + 10-Formyltetrahydrofolate => H+ + 5,6,7,8-Tetrahydrofolate + Formate | cytoplasm | 3.5.1.10 | bll5955 | -
METS: 5-Methyltetrahydrofolate:L-homocysteine S-methyltransferase | L-Homocysteine + 5-Methyltetrahydrofolate <=> H+ + 5,6,7,8-Tetrahydrofolate + L-Methionine | cytoplasm | 2.1.1.13 | bll1418 | -
TMDS: 5,10-Methylenetetrahydrofolate:dUMP C-methyltransferase | 5,10-Methylenetetrahydrofolate + dUMP => dTMP + 7,8-Dihydrofolate | cytoplasm | 2.1.1.45 | bll6512 | -
FTHFCL: 5-Formyltetrahydrofolate cyclo-ligase (ADP-forming) | ATP + 5-Formyltetrahydrofolate => Phosphate + ADP + 5,10-Methenyltetrahydrofolate | cytoplasm | 6.3.3.2 | blr1527 | -

Genes: blr0581, blr5751, blr1527, bll5955, blr4126, bll1418, bll0549, bll6512